One subsystem of unknown_taxon_SEED_model (freiburgermsu/CommScores), a genome-scale metabolic model of an organism or community that the file does not name: 19 reactions and 34 genes.
The model file names no subsystems; reactions are grouped by the subsystem or pathway that their identifiers have in BiGG, VMH, KEGG or MetaCyc, so a group may be only a fragment of its pathway.

1. phosphoenolpyruvate D arabinose 5 phosphate C 1 carboxyvinyltransferase phosphate hydrolysing 2 carboxy 2 oxoethyl forming, EC 2.5.1.55, 4.1.2.16
   H2O + Phosphoenolpyruvate + D-Arabinose5-phosphate => Phosphate + 3-Deoxy-D-manno-octulosonate8-phosphate  (cytosol)
   Genes: RP2_S7_assembly.RAST.CDS.1960 or RP2_S7_assembly.RAST.CDS.1960_mRNA

2. 3-Deoxy-D-manno-octulosonate-8-phosphate 8-phosphohydrolase, EC 3.1.3.45
   H2O + 3-Deoxy-D-manno-octulosonate8-phosphate => Phosphate + KDO  (cytosol)
   Genes: RP2_S7_assembly.RAST.CDS.3076 or RP2_S7_assembly.RAST.CDS.3076_mRNA

3. CTP:3-deoxy-D-manno-octulosonate cytidylyltransferase, EC 2.7.7.38
   CTP + KDO => PPi + H+ + CMP-KDO  (cytosol)
   Genes: RP2_S7_assembly.RAST.CDS.3698 or RP2_S7_assembly.RAST.CDS.3698_mRNA

4. CMP 3 deoxy D manno oct 2 ulosonate KDO lipid IVA 3 deoxy D manno oct 2 ulosonate transferase, EC 2.4.99.13
   CMP-KDO + KDO-lipid IV(A) <=> CMP + H+ + kdo2-lipid iva  (cytosol)
   Genes: RP2_S7_assembly.RAST.CDS.2729

5. Endotoxin Synthesis (lauroyl transferase), EC 2.3.1.-, 2.3.1.241
   kdo2-lipid iva + Dodecanoyl-ACP => Lauroyl-KDO2-lipid IV(A) + ACP  (cytosol)
   Genes: (RP2_S7_assembly.RAST.CDS.12 or RP2_S7_assembly.RAST.CDS.12_mRNA) or RP2_S7_assembly.RAST.CDS.12

6. Endotoxin Synthesis (myristoyl transferase), EC 2.3.1.-
   Lauroyl-KDO2-lipid IV(A) + Myristoyl-ACP => kdo2-lipid a + ACP  (cytosol)
   Genes: RP2_S7_assembly.RAST.CDS.1776 or RP2_S7_assembly.RAST.CDS.1776_mRNA

7. CMP 3 deoxy D manno oct 2 ulosonate lipid IVA 3 deoxy D manno oct 2 ulosonate transferase, EC 2.4.99.12
   CMP-KDO + Lipid IV(A) <=> CMP + H+ + KDO-lipid IV(A)  (cytosol)
   Genes: RP2_S7_assembly.RAST.CDS.2729

8. D glycero beta D manno heptose 7 phosphate aldose ketose isomerase, EC 5.3.1.28
   Sedoheptulose7-phosphate <=> D-Glycero-D-manno-heptose7-phosphate  (cytosol)
   Genes: RP2_S7_assembly.RAST.CDS.2530 or RP2_S7_assembly.RAST.CDS.2530_mRNA

9. ATP D glycero beta D manno heptose 7 phosphate 1 phosphotransferase, EC 2.7.1.167
   ATP + D-Glycero-D-manno-heptose7-phosphate => ADP + H+ + D-Glycero-D-manno-heptose1-7-bisphosphate  (cytosol)
   Genes: RP2_S7_assembly.RAST.CDS.3215 or RP2_S7_assembly.RAST.CDS.3215

10. D glycero beta D manno heptose 1 7 bisphosphate 7 phosphohydrolase, EC 3.1.3.82
   H2O + D-Glycero-D-manno-heptose1-7-bisphosphate => Phosphate + D-Glycero-D-manno-heptose1-phosphate  (cytosol)
   Genes: RP2_S7_assembly.RAST.CDS.3904 or RP2_S7_assembly.RAST.CDS.3904_mRNA

11. ATP D glycero beta D manno heptose 1 phosphate adenylyltransferase, EC 2.7.7.70
   ATP + D-Glycero-D-manno-heptose1-phosphate => PPi + ADP-D-glycero-D-manno-heptose  (cytosol)
   Genes: RP2_S7_assembly.RAST.CDS.3215 or RP2_S7_assembly.RAST.CDS.3215

12. ADP-D-glycero-D-manno-heptose 6-epimerase, EC 5.1.3.20
   ADP-D-glycero-D-manno-heptose <=> ADP-L-glycero-D-manno-heptose  (cytosol)
   Genes: RP2_S7_assembly.RAST.CDS.2740 or RP2_S7_assembly.RAST.CDS.2740_mRNA

13. 3 Hydroxytetradecanoly acyl carrier protein UDP N acetyl glucosamine 3 O 3 hydroxytetradecanoyltransferase, EC 2.3.1.129
   UDP-N-acetylglucosamine + H+ + HMA => UDP-3-O-(beta-hydroxymyristoyl)-N-acetylglucosamine + ACP  (cytosol)
   Genes: (RP2_S7_assembly.RAST.CDS.2895 or RP2_S7_assembly.RAST.CDS.2895_mRNA or RP2_S7_assembly.RAST.CDS.2896 or RP2_S7_assembly.RAST.CDS.2896_mRNA or RP2_S7_assembly.RAST.CDS.36 or RP2_S7_assembly.RAST.CDS.36_mRNA) and (RP2_S7_assembly.RAST.CDS.3923 or RP2_S7_assembly.RAST.CDS.3923_mRNA)

14. UDP 3 O 3R 3 hydroxymyristoyl N acetylglucosamine amidohydrolase, EC 3.5.1.108
   H2O + UDP-3-O-(beta-hydroxymyristoyl)-N-acetylglucosamine <=> Acetate + UDP-3-O-(beta-hydroxymyristoyl)-D-glucosamine  (cytosol)
   Genes: RP2_S7_assembly.RAST.CDS.4028

15. 3R 3 hydroxymyristoyl acyl carrier protein UDP 3 O 3R 3 hydroxymyristoyl alpha D glucosamine N acetyltransferase, EC 2.3.1.191
   UDP-3-O-(beta-hydroxymyristoyl)-D-glucosamine + HMA => UDP-2,3-bis(3-hydroxytetradecanoyl)glucosamine + ACP  (cytosol)
   Genes: RP2_S7_assembly.RAST.CDS.3925

16. UDP 2 3 bis3 hydroxytetradecanoylglucosamine 2 3 bis 3 hydroxytetradecanoyl alpha D glucosaminyl 1 phosphate 2 3 bis3 hydroxytetradecanoyl glucosaminyltransferase, EC 2.4.1.182
   UDP-2,3-bis(3-hydroxytetradecanoyl)glucosamine + Lipid X <=> UDP + Lipid A disaccharide  (cytosol)
   Genes: RP2_S7_assembly.RAST.CDS.3922 or RP2_S7_assembly.RAST.CDS.3922_mRNA

17. ATP 2 3 2 3 tetrakis3 hydroxytetradecanoyl D glucosaminyl beta D 1 6 glucosaminyl alpha phosphate 4 O phosphotransferase, EC 2.7.1.130
   ATP + Lipid A disaccharide => ADP + H+ + Lipid IV(A)  (cytosol)
   Genes: RP2_S7_assembly.RAST.CDS.3695 or RP2_S7_assembly.RAST.CDS.3695_mRNA

18. UDP 2 3 bis3R 3 hydroxymyristoyl alpha D glucosamine 2 3 bis3R 3 hydroxymyristoyl beta D glucosaminyl 1 phosphate phosphohydrolase, EC 3.6.1.54
   H2O + UDP-2,3-bis(3-hydroxytetradecanoyl)glucosamine => 2 H+ + UMP + Lipid X  (cytosol)
   Genes: RP2_S7_assembly.RAST.CDS.2280 or RP2_S7_assembly.RAST.CDS.2280_mRNA

19. D-glycero-alpha-D-manno-heptose 7-phosphate aldose-ketose-isomerase, EC 5.3.1.28
   Sedoheptulose7-phosphate <=> (5R)-5-[(1R)-1-hydroxy-2-(phosphonatooxy)ethyl]-alpha-D-lyxopyranose  (cytosol)
   Genes: RP2_S7_assembly.RAST.CDS.2530 or RP2_S7_assembly.RAST.CDS.2530_mRNA

Subsystem: Lipopolysaccharide biosynthesis